SRR9275499.asm1 (Gibbons-Lab/2021_microbiome_course_data): Alanine, aspartate and glutamate metabolism
Organism: an organism or community that the file does not name
3 reactions and 2 genes.
The model file names no subsystems; reactions are grouped by the subsystem or pathway that their identifiers have in BiGG, VMH, KEGG or MetaCyc, so a group may be only a fragment of its pathway.

1. 3-Aminopropanoate 2-oxoglutarate aminotransferase (3A2OA)
   2-Oxoglutarate + Beta-Alanine <-> L-Glutamate + Malonate semialdehyde  (cytosol)
   Genes: k141_77_7

2. MSADC
   H+ + Malonate semialdehyde <-> Acetaldehyde + CO2  (cytosol)

3. Aspartate 4-decarboxylase (ASP4DC), EC 4.1.1.12
   L-Aspartate + H+ -> L-Alanine + CO2  (cytosol)
   Genes: k141_98_204

Genes: k141_77_7, k141_98_204